2,4,5-trichlorophenoxyacetate degradation in an organism or community that the file does not name
Subsystem of Rectum.out.p_ctg.gfa.seq.fa.len.linear.fa.bin.1402 (ParkinsonLab/ChickenGIT_modeling), a genome-scale metabolic model of an organism or community that the file does not name. It holds 3 reactions and 1 gene.

- H+ + NADH + Maleylacetate → NAD + 3-Oxoadipate in the cytosol. 3-oxoadipate:NAD+ oxidoreductase (EC 1.3.1.32), encoded by Rectum_out_p_ctg_gfa_seq_fa_len_linear_f_113612_115018.
- H+ + NADPH + Maleylacetate → NADP + 3-Oxoadipate in the cytosol. 3-oxoadipate:NADP+ oxidoreductase (EC 1.3.1.32), encoded by Rectum_out_p_ctg_gfa_seq_fa_len_linear_f_113612_115018.
- H+ + NADH + 5-Methylmaleylacetate → NAD + 2-Methyl-3-oxoadipate in the cytosol. maleylacetate reductase (EC 1.3.1.32), encoded by Rectum_out_p_ctg_gfa_seq_fa_len_linear_f_113612_115018.